AGORA2 Staphylococcus aureus subsp aureus C101: Arginine and proline metabolism
Organism: Staphylococcus aureus subsp aureus C101
22 reactions and 26 genes.

reaction | equation | compartment | EC | gene rule | PMID
5-deoxyadenosine nuclosidase | 5-Deoxyadenosine + H2O → 5-deoxyribose + Adenine | cytosol | - | - | -
acetylornithine transaminase | N(2)-acetyl-L-ornithine + 2-Oxoglutarate ⇌ 2-acetamido-5-oxopentanoate + L-glutamate | cytosol | 2.6.1.11 | 585149.6.332_7.peg or 585149.6.343_7.peg | -
ornithine transacetylase | N(2)-acetyl-L-ornithine + L-glutamate ⇌ N-acetyl-L-glutamate(2-) + Ornithine | cytosol | 2.3.1.35 | 585149.6.2193_17.peg | -
acetylglutamate kinase | N-acetyl-L-glutamate(2-) + ATP → N-acetyl-L-gamma-glutamyl phosphate(3-) + ADP | cytosol | 2.7.2.8 | 585149.6.331_19_1.peg | -
ornithine transaminase | 2-Oxoglutarate + Ornithine → L-Glutamate 5-semialdehyde + L-glutamate | cytosol | 2.6.1.13 | SARG_RS06025 | -
Adenosylmethionine Decarboxylase | S-Adenosyl-L-methionine + H+ → S-Adenosylmethioninamine + CO2 | cytosol | 4.1.1.50 | - | -
allophanate hydrolase | Allophanate + H2O + 3 H+ → 2 CO2 + 2 Ammonium | cytosol | 3.5.1.54 | (SARG_RS13000 or SARG_RS08535) and (SARG_RS08540 or SARG_RS12995) | -
amidase | 4-Guanidinobutanamide + H2O → 4-Guanidinobutanoate + Ammonium | cytosol | 3.5.1.4 | SARG_RS15090 | -
amidase | H2O + 2-Phenylacetamide → Ammonium + phenylacetate | cytosol | 3.5.1.4 | SARG_RS15090 | -
amidase | Acetamide + H2O → Acetate + Ammonium | cytosol | 3.5.1.4 | SARG_RS15090 | -
amidase | Acrylamide + H2O → acrylate + Ammonium | cytosol | 3.5.1.4 | SARG_RS15090 | -
Arginine deiminase | L-arginine + H2O → L-citrulline + Ammonium | cytosol | 3.5.3.6 | SARG_RS04985 | -
Carbamate kinase | ATP + CO2 + Ammonium ⇌ ADP + Carbamoyl phosphate + 2 H+ | cytosol | 2.7.2.2 | SARG_RS10480 or SARG_RS04970 | -
L-Erythro-4-Hydroxyglutamate:2-Oxoglutarate Aminotransferase | 2-Oxoglutarate + erythro-4-hydroxy-L-glutamate(1-) → 4-hydroxy-2-oxoglutarate(2-) + L-glutamate | cytosol | 2.6.1.1 | SARG_RS17440 or SARG_RS14700 | -
methylthioadenosine nucleosidase | 5-Methylthioadenosine + H2O → 5-Methylthio-D-ribose + Adenine | cytosol | 3.2.2.16 | SARG_RS12960 and SARG_RS12960 | -
Nitric Oxide Synthase (Intermediate Forming) | L-arginine + H+ + NADPH + O2 → H2O + NADP+ + N-(omega)-Hydroxyarginine | cytosol | 1.14.13.39 | SARG_RS14595 | -
N-(omega)-Hydroxyarginine,NADPH:oxygen oxidoreductase (nitric-oxide-forming) | NADPH + 2 N-(omega)-Hydroxyarginine + 2 O2 → 2 L-citrulline + 2 H2O + H+ + NADP+ + 2 Nitric oxide | cytosol | 1.14.13.165 | SARG_RS14595 | -
L-ProlineNADP+ 5-oxidoreductase | NADP+ + L-proline ⇌ 1-Pyrroline-5-carboxylate + 2 H+ + NADPH | cytosol | 1.5.1.2 | SARG_RS12490 | -
L-ProlineNAD+ 5-Oxidoreductase | NAD+ + L-proline → 1-Pyrroline-5-carboxylate + 2 H+ + NADH | cytosol | 1.5.1.2, 1.5.99.8 | SARG_RS12490 | -
Proline Dehydrogenase | FAD + L-proline → 1-Pyrroline-5-carboxylate + FADH2 + H+ | cytosol | 1.5.-.-, 1.5.99.8 | SARG_RS13705 | -
Proline dehydrogenase (trans-4-Hydroxy-L-proline) | trans-4-hydroxy-L-proline + FAD ⇌ L-1-Pyrroline-3-hydroxy-5-carboxylate + FADH2 + H+ | cytosol | 1.5.99.8 | SARG_RS13705 | -
urease | H2O + 2 H+ + Urea → CO2 + 2 Ammonium | cytosol | 3.5.1.5 | (SARG_RS16360 and SARG_RS16355 and SARG_RS16350) or (SARG_RS16365 and SARG_RS16370 and SARG_RS16380 and SARG_RS16375) | -